Glycerophospholipid metabolism in Lactobacillus crispatus
Subsystem of Lactobacillus crispatus strain UMNLC14 (Tjmoutinho/Lactobacillus), a genome-scale metabolic model of Lactobacillus crispatus. It holds 8 reactions and 8 genes.
The model file names no subsystems; reactions are grouped by the subsystem or pathway that their identifiers have in BiGG, VMH, KEGG or MetaCyc, so a group may be only a fragment of its pathway.

1. sn-Glycero-3-phosphocholine glycerophosphohydrolase (rxn00758_c), EC 3.1.4.2, 3.1.4.46
   H2O + Glycerophosphocholine -> H+ + Glycerol-3-phosphate + Choline  (cytosol)
   Genes: 47770__SBML_DOTOSBML_DOT__peg_._260 or 47770__SBML_DOTOSBML_DOT__peg_._457 or 47770__SBML_DOTOSBML_DOT__peg_._656

2. sn-Glycerol-3-phosphate:NADP+ 2-oxidoreductase (rxn00612_c), EC 1.1.1.94
   NADP + Glycerol-3-phosphate <-> NADPH + H+ + Glycerone-phosphate  (cytosol)
   Genes: 47770__SBML_DOTOSBML_DOT__peg_._1379 or 47770__SBML_DOTOSBML_DOT__peg_._1379

3. sn-Glycerol-3-phosphate:NAD+ 2-oxidoreductase (rxn00611_c), EC 1.1.1.8, 1.1.1.94
   NAD + Glycerol-3-phosphate <-> NADH + H+ + Glycerone-phosphate  (cytosol)
   Genes: 47770__SBML_DOTOSBML_DOT__peg_._1379 or 47770__SBML_DOTOSBML_DOT__peg_._1379

4. sn-Glycero-3-phosphoethanolamine glycerophosphohydrolase (rxn01073_c), EC 3.1.4.2, 3.1.4.46
   H2O + Glycerophosphoethanolamine <-> H+ + Glycerol-3-phosphate + Aminoethanol  (cytosol)
   Genes: 47770__SBML_DOTOSBML_DOT__peg_._260 or 47770__SBML_DOTOSBML_DOT__peg_._457 or 47770__SBML_DOTOSBML_DOT__peg_._656

5. CTP:sn-glycerol-3-phosphate cytidylyltransferase (rxn00621_c), EC 2.7.7.39
   CTP + Glycerol-3-phosphate <-> PPi + CDPglycerol  (cytosol)
   Genes: 47770__SBML_DOTOSBML_DOT__peg_._668

6. ethanolamine ammonia-lyase (acetaldehyde-forming) (rxn00539_c), EC 4.3.1.7
   Aminoethanol <-> NH3 + Acetaldehyde  (cytosol)
   Genes: 47770__SBML_DOTOSBML_DOT__peg_._887

7. ATP:choline phosphotransferase (rxn00751_c), EC 2.7.1.32
   ATP + Choline <-> ADP + H+ + Phosphocholine  (cytosol)
   Genes: 47770__SBML_DOTOSBML_DOT__peg_._420

8. CTP:ethanolamine-phosphate cytidylyltransferase (rxn01479_c), EC 2.7.7.14
   CTP + Phosphoethanolamine <-> PPi + CDPethanolamine  (cytosol)
   Genes: 47770__SBML_DOTOSBML_DOT__peg_._855

Genes: 47770__SBML_DOTOSBML_DOT__peg_._887, 47770__SBML_DOTOSBML_DOT__peg_._1379, 47770__SBML_DOTOSBML_DOT__peg_._260, 47770__SBML_DOTOSBML_DOT__peg_._457, 47770__SBML_DOTOSBML_DOT__peg_._656, 47770__SBML_DOTOSBML_DOT__peg_._855, 47770__SBML_DOTOSBML_DOT__peg_._420, 47770__SBML_DOTOSBML_DOT__peg_._668